salidroside biosynthesis in an organism or community that the file does not name
Subsystem of Oscillatoria-nigro-viridis (paromita98/RECONSTRUCTION-OF-GENOME-SCALE-METABOLIC-MODEL), a genome-scale metabolic model of an organism or community that the file does not name. It holds 35 reactions and 1 gene.

- NAD + Ethanol ⇌ H+ + NADH + Acetaldehyde in the cytosol. Ethanol:NAD+ oxidoreductase (EC 1.1.1.1), encoded by NC_019729_1_6436876_6439458.
- NAD + Glycerol ⇌ H+ + NADH + D-Glyceraldehyde in the cytosol. Glycerol:NAD+ oxidoreductase (EC 1.1.1.1), encoded by NC_019729_1_6436876_6439458.
- NAD + Retinol ⇌ H+ + NADH + Retinal in the cytosol. Retinol:NAD+ oxidoreductase (EC 1.1.1.1), encoded by NC_019729_1_6436876_6439458.
- H2O + O2 + Tryptamine → NH3 + H2O2 + Indoleacetaldehyde in the cytosol. Tryptamine:oxygen oxidoreductase(deaminating)(flavin-containing) (EC 1.4.3.4, 1.4.3.9), no gene assigned.
- H+ + NADH + Propanal ⇌ NAD + Optal in the cytosol. Propane-1,3-diol:NAD+ 1-oxidoreductase (EC 1.1.1.1), encoded by NC_019729_1_6436876_6439458.
- H2O + O2 + Tyramine → NH3 + H2O2 + 4-Hydroxyphenylacetaldehyde in the cytosol. Tyramine:oxygen oxidoreductase(deaminating)(flavin-containing) (EC 1.4.3.4, 1.4.3.9), no gene assigned.
- NAD + Tyrosol ⇌ H+ + NADH + 4-Hydroxyphenylacetaldehyde in the cytosol. 4-Hydroxyphenylethanol:NAD+ oxidoreductase (EC 1.1.1.1), encoded by NC_019729_1_6436876_6439458.
- H2O + O2 + Aminoacetone → NH3 + H2O2 + 2-Oxopropanal in the cytosol. Aminoacetone:oxygen oxidoreductase(deaminating)(flavin-containing) (EC 1.4.3.4, 1.4.3.9), no gene assigned.
- H2O + O2 + Arterenol → NH3 + H2O2 + 3,4-Dihydroxymandelaldehyde in the cytosol. 4-[(1R)-2-Amino-1-hydroxyethyl]-1,2-benzenediol:oxygen oxidoreductase(deaminating)(flavin-containing) (EC 1.4.3.4, 1.4.3.9), no gene assigned.
- NAD + 3,4-Dihydroxyphenylethyleneglycol ⇌ H+ + NADH + 3,4-Dihydroxymandelaldehyde in the cytosol. 3,4-Dihydroxyphenylethyleneglycol:NAD+ oxidoreductase (EC 1.1.1.1), encoded by NC_019729_1_6436876_6439458.
- NAD + 2-phenylethanol ⇌ H+ + NADH + alpha-Tolualdehyde in the cytosol. Phenylethylalcohol:NAD+ oxidoreductase (EC 1.1.1.1), encoded by NC_019729_1_6436876_6439458.
- H2O + O2 + Phenethylamine → NH3 + H2O2 + alpha-Tolualdehyde in the cytosol. Phenethylamine:oxygen oxidoreductase (deaminating) (EC 1.4.3.4, 1.4.3.9), no gene assigned.
- H2O + O2 + Serotonin → NH3 + H2O2 + 5-Hydroxyindoleacetaldehyde in the cytosol. 5-Hydroxytryptamine:oxygen oxidoreductase(deaminating)(flavin-containing) (EC 1.4.3.4, 1.4.3.9), no gene assigned.
- H2O + O2 + L-Adrenaline → H2O2 + 3,4-Dihydroxymandelaldehyde + Methanamine in the cytosol. 4-[(1R)-1-Hydroxy-2-(methylamino)ethyl]-1,2-benzenediol:oxygen oxidoreductase(deaminating)(flavin-containing) (EC 1.4.3.4, 1.4.3.9), no gene assigned.
- H2O + O2 + N-Acetylputrescine → NH3 + H2O2 + N4-Acetylaminobutanal in the cytosol. N-Acetylputrescine:oxygen oxidoreductase(deaminating)(flavin-containing) (EC 1.4.3.4, 1.4.3.9), no gene assigned.
- H2O + O2 + Dopamine → NH3 + H2O2 + Protocatechuatealdehyde in the cytosol. 4-(2-Aminoethyl)-1,2-benzenediol:oxygen oxidoreductase(deaminating)(flavin-containing) (EC 1.4.3.4, 1.4.3.9), no gene assigned.
- H2O + O2 + 3-Methylhistamine → NH3 + H2O2 + Methylimidazoleacetaldehyde in the cytosol. N-Methylhistamine:oxygen oxidoreductase (deaminating) (copper-containing) (EC 1.4.3.4, 1.4.3.9), no gene assigned.
- NAD + 5beta-Cholestane-3alpha,7alpha,26-triol ⇌ H+ + NADH + 3alpha,7alpha-Dihydroxy-5beta-cholestan-26-al in the cytosol. rxn03282 (EC 1.1.1.1), encoded by NC_019729_1_6436876_6439458.
- H2O + O2 + 3-Methoxytyramine → NH3 + H2O2 + 3-Methoxy-4-hydroxyphenylacetaldehyde in the cytosol. 3-Methoxytyramine:oxygen oxidoreductase (deaminating) (copper-containing) (EC 1.4.3.4, 1.4.3.9), no gene assigned.
- H2O + O2 + L-Normetanephrine → NH3 + H2O2 + 3-Methoxy-4-hydroxyphenylglycolaldehyde in the cytosol. L-Normetanephrine:oxygen oxidoreductase (deaminating) (copper-containing) (EC 1.4.3.4, 1.4.3.9), no gene assigned.
- H2O + O2 + L-Metanephrine → H2O2 + Methanamine + 3-Methoxy-4-hydroxyphenylglycolaldehyde in the cytosol. L-Metanephrine:oxygen oxidoreductase (deaminating) (flavin-containing) (EC 1.4.3.4, 1.4.3.9), no gene assigned.
- O2 + 3-Hydroxykynurenamine → NH3 + H2O2 + Quinoline-4,8-diol in the cytosol. 3-Hydroxykynurenamine:oxygen oxidoreductase(deaminating)(flavin-containing) (EC 1.4.3.4, 1.4.3.9), no gene assigned.
- O2 + 5-Hydroxykynurenamine → NH3 + H2O2 + Quinoline-4,6-diol in the cytosol. 5-Hydroxykynurenamine:oxygen oxidoreductase(deaminating)(flavin-containing) (EC 1.4.3.4, 1.4.3.9), no gene assigned.
- NAD + Isoamyl alcohol ⇌ H+ + NADH + 3-Methylbutanal in the cytosol. 3-Methylbutanol:NAD(P) oxidoreductase (EC 1.1.1.1), encoded by NC_019729_1_6436876_6439458.
- NAD + 1-Naphthalenemethanol ⇌ H+ + NADH + 1-Naphthaldehyde in the cytosol. 1-hydroxymethylnaphthalene:NAD+ oxidoreductase (EC 1.1.1.1), encoded by NC_019729_1_6436876_6439458.
- NAD + (2-Naphthyl)methanol ⇌ H+ + NADH + 2-Naphthaldehyde in the cytosol. (2-naphthyl)methanol:NAD+ oxidoreductase (EC 1.1.1.1), encoded by NC_019729_1_6436876_6439458.
- H+ + NADH + Chloral hydrate → H2O + NAD + Trichloroethanol in the cytosol. Trichloroethanol:NAD+ oxidoreductase (EC 1.1.1.1), encoded by NC_019729_1_6436876_6439458.
- H+ + NADH + Aldophosphamide ⇌ NAD + Alcophosphamide in the cytosol. alcophosphamide:NAD+ oxidoreductase (EC 1.1.1.1), encoded by NC_019729_1_6436876_6439458.
- NAD + 2-Phenyl-1,3-propanediol monocarbamate ⇌ H+ + NADH + 3-Carbamoyl-2-phenylpropionaldehyde in the cytosol. 2-phenyl-1,3-propanediol monocarbamate:NAD+ oxidoreductase (EC 1.1.1.1), encoded by NC_019729_1_6436876_6439458.
- NAD + 4-Hydroxy-5-phenyltetrahydro-1,3-oxazin-2-one ⇌ H+ + NADH + 5-Phenyl-1,3-oxazinane-2,4-dione in the cytosol. 4-hydroxy-5-phenyltetrahydro-1,3-oxazin-2-one:NAD+ oxidoreductase (EC 1.1.1.1), encoded by NC_019729_1_6436876_6439458.
- H2O + O2 + Didemethylcitalopram → NH3 + H2O2 + Citalopram aldehyde in the cytosol. didemethylcitalopram:oxygen oxidoreductase(deaminating)(flavin-containing) (EC 1.4.3.4, 1.4.3.9), no gene assigned.
- H2O + O2 + Citalopram → H2O2 + Citalopram aldehyde + (CH3)2NH in the cytosol. Citalopram:oxygen oxidoreductase(deaminating)(flavin-containing) (EC 1.4.3.4, 1.4.3.9), no gene assigned.
- H2O + O2 + Demethylcitalopram → H2O2 + Methanamine + Citalopram aldehyde in the cytosol. Demethylcitalopram:oxygen oxidoreductase(deaminating)(flavin-containing) (EC 1.4.3.4, 1.4.3.9), no gene assigned.
- NAD + trans-3-Chloro-2-propene-1-ol ⇌ H+ + NADH + 3-Chloroallyl aldehyde in the cytosol. trans-3-Chloro-2-propene-1-ol:NAD+ oxidoreductase (EC 1.1.1.1), encoded by NC_019729_1_6436876_6439458.
- NAD + cis-3-Chloro-2-propene-1-ol ⇌ H+ + NADH + cis-3-Chloroallyl aldehyde in the cytosol. cis-3-Chloro-2-propene-1-ol:NAD+ oxidoreductase (EC 1.1.1.1), encoded by NC_019729_1_6436876_6439458.